One subsystem of AGORA 1.03 Lachnospira multipara ATCC 19207, a genome-scale metabolic model of Lachnospira multipara ATCC 19207: 158 reactions and 13 genes.

1. 14-methyl-hexa-decanoyl-ACP[acyl-carrier-protein] transferase
   14-methyl-hexa-decanoyl-ACP + CoA <-> acyl carrier protein + fa12coa,Anteiso-C17:0 CoA Anteisoheptadecanoyl-CoA  (cytosol)
   Genes: g.209041.CDS.1588

2. 2-methylbutanoyl-CoA[acyl-carrier-protein] transferase
   2-methylbutanoyl-CoA(4-) + acyl carrier protein <-> 2-methylbutanoyl-ACP,2-methylbutyryl-ACP + CoA  (cytosol)
   Genes: g.209041.CDS.1588

3. 12-methyl-tetra-decanoyl-ACP[acyl-carrier-protein] transferase
   12-methyl-tetra-decanoyl-ACP + CoA <-> acyl carrier protein + fa4coa,Anteiso-C15:0 CoA Anteisopentadecanoyl-CoA  (cytosol)
   Genes: g.209041.CDS.1588

4. 2-methylpropionyl-CoA[acyl-carrier-protein] transferase
   acyl carrier protein + isobutyryl-CoA(4-) <-> 2-methylpropionyl-ACP,isobutyryl-ACP + CoA  (cytosol)
   Genes: g.209041.CDS.1588

5. 14-methyl-pentadecanoyl-ACP[acyl-carrier-protein] transferase
   14-methyl-pentadecanoyl-ACP + CoA <-> acyl carrier protein + fa6coa,Iso-C16:0 CoA Isohexadecanoyl-CoA  (cytosol)
   Genes: g.209041.CDS.1588

6. 15-methyl-hexa-decanoyl-ACP[acyl-carrier-protein] transferase
   15-methyl-hexa-decanoyl-ACP + CoA <-> acyl carrier protein + fa11coa, Iso-C17:0 CoA Isoheptadecanoyl-CoA  (cytosol)
   Genes: g.209041.CDS.1588

7. 13-methyl-tetra-decanoyl-ACP[acyl-carrier-protein] transferase
   13-methyl-tetra-decanoyl-ACP + CoA <-> acyl carrier protein + fa3coa,Iso-C15:0 CoA Isopentadecanoyl-CoA  (cytosol)
   Genes: g.209041.CDS.1588

8. 12-methyl-tridecanoyl-ACP[acyl-carrier-protein] transferase
   12-methyl-tridecanoyl-ACP + CoA <-> acyl carrier protein + fa1coa,Iso-C14:0 CoA Isotetradecanoyl-CoA  (cytosol)
   Genes: g.209041.CDS.1588

9. 3-methylbutanoyl-CoA[acyl-carrier-protein] transferase
   acyl carrier protein + Isovaleryl-CoA <-> 3-methylbutanoyl-ACP,isovaleryl-ACP + CoA  (cytosol)
   Genes: g.209041.CDS.1588

10. hexadecanoyl-ACP[acyl-carrier-protein] transferase
   CoA + Palmitoyl-ACP (n-C16:0ACP) <-> acyl carrier protein + Palmitoyl-CoA (n-C16:0CoA)  (cytosol)
   Genes: g.209041.CDS.1588

11. stearyl-ACP[acyl-carrier-protein] transferase
   CoA + Octadecanoyl-ACP (n-C18:0ACP) <-> acyl carrier protein + Stearoyl-CoA (n-C18:0CoA)  (cytosol)
   Genes: g.209041.CDS.1588

12. tetradecanoyl-ACP[acyl-carrier-protein] transferase
   CoA + Myristoyl-ACP (n-C14:0ACP) <-> acyl carrier protein + Tetradecanoyl-CoA (n-C14:0CoA)  (cytosol)
   Genes: g.209041.CDS.1588

13. myristoyl-1-acylglycerol-3-phosphate O-acyltransferase
   1-tetradecanoyl-sn-glycerol 3-phosphate + Tetradecanoyl-CoA (n-C14:0CoA) -> CoA + 1,2-ditetradecanoyl-sn-glycerol 3-phosphate  (cytosol)
   Genes: g.209041.CDS.662

14. CDP-diacylglycerol synthetase (n-C14:0), EC 2.7.7.41
   CTP + H+ + 1,2-ditetradecanoyl-sn-glycerol 3-phosphate -> CDP-1,2-ditetradecanoylglycerol + Diphosphate  (cytosol)
   Genes: g.209041.CDS.1839

15. Phosphatidylglycerol synthase (n-C14:0)
   CDP-1,2-ditetradecanoylglycerol + Glycerol 3-phosphate -> CMP + H+ + Phosphatidylglycerophosphate (ditetradecanoyl, n-C14:0)  (cytosol)
   Genes: g.209041.CDS.619

16. phosphatidylglycerol phosphate phosphatase (n-C14:0)
   H2O + Phosphatidylglycerophosphate (ditetradecanoyl, n-C14:0) -> Phosphatidylglycerol (ditetradecanoyl, n-C14:0) + phosphate  (cytosol)
   Genes: g.209041.CDS.379

17. myristoyl-cardiolipin synthase
   2 Phosphatidylglycerol (ditetradecanoyl, n-C14:0) <-> cardiolipin (tetratetradecanoyl, n-C14:0) + Glycerol  (cytosol)
   Genes: g.209041.CDS.1665

18. palmitoyl-cardiolipin synthase
   2 Phosphatidylglycerol (dihexadecanoyl, n-C16:0) <-> cardiolipin (tetrahexadecanoyl, n-C16:0) + Glycerol  (cytosol)
   Genes: g.209041.CDS.1665

19. stearoyl-cardiolipin synthase
   2 Phosphatidylglycerol (dioctadecanoyl, n-C18:0) <-> cardiolipin (tetraoctadecanoyl, n-C18:0) + Glycerol  (cytosol)
   Genes: g.209041.CDS.1665

20. anteisopentadecanoyl-cardiolipin synthase
   2 Phosphatidylglycerol (12-methyl-tetradecanoyl, anteiso-C15) <-> cardiolipin (12-methyl-tetradecanoyl, anteiso-C15) + Glycerol  (cytosol)
   Genes: g.209041.CDS.1665

21. anteisoheptadecanoyl-cardiolipin synthase
   2 Phosphatidylglycerol (14-methyl-hexadecanoyl, anteiso-C17) <-> cardiolipin (14-methyl-hexadecanoyl, anteiso-C17) + Glycerol  (cytosol)
   Genes: g.209041.CDS.1665

22. isotetradecanoyl-cardiolipin synthase
   2 Phosphatidylglycerol (12-methyltridecanoyl, iso-C14) <-> cardiolipin (12-methyl-tridecanoyl, iso-C14) + Glycerol  (cytosol)
   Genes: g.209041.CDS.1665

23. isopentadecanoyl-cardiolipin synthase
   2 Phosphatidylglycerol (13-methyltetradecanoyl, iso-C15) <-> cardiolipin (13-methyl-tetradecanoyl, iso-C15) + Glycerol  (cytosol)
   Genes: g.209041.CDS.1665

24. isohexadecanoyl-cardiolipin synthase
   2 Phosphatidylglycerol (14-methylpentadecanoyl, iso-C16) <-> cardiolipin (14-methyl-pentadecanoyl, iso-C16) + Glycerol  (cytosol)
   Genes: g.209041.CDS.1665

25. isoheptadecanoyl-cardiolipin synthase
   2 Phosphatidylglycerol (15-methyl-hexadecanoyl, iso-C17) <-> cardiolipin (15-methyl-hexadecanoyl, iso-C17) + Glycerol  (cytosol)
   Genes: g.209041.CDS.1665

26. Glycerol Kinase, EC 2.7.1.30
   ATP + Glycerol -> ADP + Glycerol 3-phosphate + H+  (cytosol)
   Genes: g.209041.CDS.2262

27. glycerol-3-phosphate acyltransferase (C12:0), EC 2.3.1.15
   Dodecanoyl-ACP (n-C12:0ACP) + Glycerol 3-phosphate -> 1-acyl-sn-glycerol 3-phosphate(2-) + acyl carrier protein  (cytosol)
   Genes: g.209041.CDS.209 and g.209041.CDS.263

28. 1-tetradecanoyl-sn-glycerol 3-phosphate O-acyltransferase (n-C12:0), EC 2.3.1.51
   1-acyl-sn-glycerol 3-phosphate(2-) + Dodecanoyl-ACP (n-C12:0ACP) -> acyl carrier protein + 1,2-didodecanoyl-sn-glycerol 3-phosphate  (cytosol)
   Genes: g.209041.CDS.662

29. CDP-diacylglycerol synthetase (n-C12:0), EC 2.7.7.41
   CTP + H+ + 1,2-didodecanoyl-sn-glycerol 3-phosphate -> CDP-1,2-didodecanoylglycerol + Diphosphate  (cytosol)
   Genes: g.209041.CDS.1839

30. Phosphatidylglycerol synthase (n-C12:0), EC 2.7.8.5
   CDP-1,2-didodecanoylglycerol + Glycerol 3-phosphate -> CMP + H+ + Phosphatidylglycerophosphate (didodecanoyl, n-C12:0)  (cytosol)
   Genes: g.209041.CDS.619

31. phosphatidylglycerol phosphate phosphatase (n-C14:0), EC 3.1.3.27
   H2O + Phosphatidylglycerophosphate (didodecanoyl, n-C12:0) -> Phosphatidylglycerol (didodecanoyl, n-C12:0) + phosphate  (cytosol)
   Genes: g.209041.CDS.379

32. Phosphatidylserine syntase (n-C12:0), EC 2.7.8.8
   CDP-1,2-didodecanoylglycerol + L-serine -> CMP + H+ + phosphatidylserine (didodecanoyl, n-C12:0)  (cytosol)

33. Phosphatidylserine decarboxylase (n-C12:0), EC 4.1.1.65
   H+ + phosphatidylserine (didodecanoyl, n-C12:0) -> CO2 + phosphatidylethanolamine (didodecanoyl, n-C12:0)  (cytosol)

34. Lysophospholipase L1 (2-acylglycerophosphotidate, n-C12:0)
   1-acyl-sn-glycerol 3-phosphate(2-) + H2O -> laurate + Glycerol 3-phosphate + H+  (cytosol)
   Genes: g.209041.CDS.363

35. glycerol-3-phosphate acyltransferase (C14:0), EC 2.3.1.15
   Glycerol 3-phosphate + Myristoyl-ACP (n-C14:0ACP) -> 1-tetradecanoyl-sn-glycerol 3-phosphate + acyl carrier protein  (cytosol)
   Genes: g.209041.CDS.263 and g.209041.CDS.209

36. 1-tetradecanoyl-sn-glycerol 3-phosphate O-acyltransferase (n-C14:0), EC 2.3.1.51
   1-tetradecanoyl-sn-glycerol 3-phosphate + Myristoyl-ACP (n-C14:0ACP) -> acyl carrier protein + 1,2-ditetradecanoyl-sn-glycerol 3-phosphate  (cytosol)
   Genes: g.209041.CDS.662

37. Lysophospholipase L1 (2-acylglycerophosphotidate, n-C14:0)
   1-tetradecanoyl-sn-glycerol 3-phosphate + H2O -> Glycerol 3-phosphate + H+ + tetradecanoate (n-C14:0)  (cytosol)
   Genes: g.209041.CDS.363

38. glycerol-3-phosphate acyltransferase (C14:1), EC 2.3.1.15
   Glycerol 3-phosphate + cis-tetradec-7-enoyl-[acyl-carrier protein] (n-C14:1) -> 1-tetradec-7-enoyl-sn-glycerol 3-phosphate + acyl carrier protein  (cytosol)
   Genes: g.209041.CDS.263 and g.209041.CDS.209

39. 1-tetradec-7-enoyl-sn-glycerol 3-phosphate O-acyltransferase (n-C14:1), EC 2.3.1.51
   1-tetradec-7-enoyl-sn-glycerol 3-phosphate + cis-tetradec-7-enoyl-[acyl-carrier protein] (n-C14:1) -> acyl carrier protein + 1,2-ditetradec-7-enoyl-sn-glycerol 3-phosphate  (cytosol)
   Genes: g.209041.CDS.662

40. CDP-diacylglycerol synthetase (n-C14:1), EC 2.7.7.41
   CTP + H+ + 1,2-ditetradec-7-enoyl-sn-glycerol 3-phosphate -> CDP-1,2-ditetradec-7-enoylglycerol + Diphosphate  (cytosol)
   Genes: g.209041.CDS.1839

41. Phosphatidylglycerol synthase (n-C14:1)
   CDP-1,2-ditetradec-7-enoylglycerol + Glycerol 3-phosphate -> CMP + H+ + Phosphatidylglycerophosphate (ditetradec-7-enoyl, n-C14:1)  (cytosol)
   Genes: g.209041.CDS.619

42. phosphatidylglycerol phosphate phosphatase (n-C14:1)
   H2O + Phosphatidylglycerophosphate (ditetradec-7-enoyl, n-C14:1) -> Phosphatidylglycerol (ditetradec-7-enoyl, n-C14:1) + phosphate  (cytosol)
   Genes: g.209041.CDS.379

43. Lysophospholipase L1 (2-acylglycerophosphotidate, n-C14:1)
   1-tetradec-7-enoyl-sn-glycerol 3-phosphate + H2O -> Glycerol 3-phosphate + H+ + tetradecenoate (n-C14:1)  (cytosol)
   Genes: g.209041.CDS.363

44. glycerol-3-phosphate acyltransferase (C16:0), EC 2.3.1.15
   Glycerol 3-phosphate + Palmitoyl-ACP (n-C16:0ACP) -> 1-hexadecanoyl-sn-glycerol 3-phosphate + acyl carrier protein  (cytosol)
   Genes: g.209041.CDS.209 and g.209041.CDS.263

45. palmitoyl-1-acylglycerol-3-phosphate O-acyltransferase
   1-hexadecanoyl-sn-glycerol 3-phosphate + Palmitoyl-CoA (n-C16:0CoA) -> CoA + 1,2-dihexadecanoyl-sn-glycerol 3-phosphate  (cytosol)
   Genes: g.209041.CDS.662

46. CDP-diacylglycerol synthetase (n-C16:0), EC 2.7.7.41
   CTP + H+ + 1,2-dihexadecanoyl-sn-glycerol 3-phosphate -> CDP-1,2-dihexadecanoylglycerol + Diphosphate  (cytosol)
   Genes: g.209041.CDS.1839

47. Phosphatidylglycerol synthase (n-C16:0), EC 2.7.8.5
   CDP-1,2-dihexadecanoylglycerol + Glycerol 3-phosphate -> CMP + H+ + Phosphatidylglycerophosphate (dihexadecanoyl, n-C16:0)  (cytosol)
   Genes: g.209041.CDS.619

48. phosphatidylglycerol phosphate phosphatase (n-C16:0), EC 3.1.3.27
   H2O + Phosphatidylglycerophosphate (dihexadecanoyl, n-C16:0) -> Phosphatidylglycerol (dihexadecanoyl, n-C16:0) + phosphate  (cytosol)
   Genes: g.209041.CDS.379

49. Phosphatidylserine syntase (n-C16:0), EC 2.7.8.8
   CDP-1,2-dihexadecanoylglycerol + L-serine -> CMP + H+ + phosphatidylserine (dihexadecanoyl, n-C16:0)  (cytosol)

50. Phosphatidylserine decarboxylase (n-C16:0), EC 4.1.1.65
   H+ + phosphatidylserine (dihexadecanoyl, n-C16:0) -> CO2 + phosphatidylethanolamine (dihexadecanoyl, n-C16:0)  (cytosol)

51. 1-hexadecanoyl-sn-glycerol 3-phosphate O-acyltransferase (n-C16:0), EC 2.3.1.51
   1-hexadecanoyl-sn-glycerol 3-phosphate + Palmitoyl-ACP (n-C16:0ACP) -> acyl carrier protein + 1,2-dihexadecanoyl-sn-glycerol 3-phosphate  (cytosol)
   Genes: g.209041.CDS.662

52. Lysophospholipase L1 (2-acylglycerophosphotidate, n-C16:0)
   1-hexadecanoyl-sn-glycerol 3-phosphate + H2O -> Glycerol 3-phosphate + H+ + Hexadecanoate (n-C16:0)  (cytosol)
   Genes: g.209041.CDS.363

53. glycerol-3-phosphate acyltransferase (C16:1), EC 2.3.1.15
   Glycerol 3-phosphate + cis-hexadec-9-enoyl-[acyl-carrier protein] (n-C16:1) -> 1-hexadec-9-enoyl-sn-glycerol 3-phosphate + acyl carrier protein  (cytosol)
   Genes: g.209041.CDS.263 and g.209041.CDS.209

54. 1-hexadec-7-enoyl-sn-glycerol 3-phosphate O-acyltransferase (n-C16:1), EC 2.3.1.51
   1-hexadec-9-enoyl-sn-glycerol 3-phosphate + cis-hexadec-9-enoyl-[acyl-carrier protein] (n-C16:1) -> acyl carrier protein + 1,2-dihexadec-9-enoyl-sn-glycerol 3-phosphate  (cytosol)
   Genes: g.209041.CDS.662

55. CDP-diacylglycerol synthetase (n-C16:1), EC 2.7.7.41
   CTP + H+ + 1,2-dihexadec-9-enoyl-sn-glycerol 3-phosphate -> CDP-1,2-dihexadec-9-enoylglycerol + Diphosphate  (cytosol)
   Genes: g.209041.CDS.1839

56. Phosphatidylglycerol synthase (n-C16:1), EC 2.7.8.5
   CDP-1,2-dihexadec-9-enoylglycerol + Glycerol 3-phosphate -> CMP + H+ + Phosphatidylglycerophosphate (dihexadec-9-enoyl, n-C16:1)  (cytosol)
   Genes: g.209041.CDS.619

57. phosphatidylglycerol phosphate phosphatase (n-C16:1), EC 3.1.3.27
   H2O + Phosphatidylglycerophosphate (dihexadec-9-enoyl, n-C16:1) -> Phosphatidylglycerol (dihexadec-9-enoyl, n-C16:1) + phosphate  (cytosol)
   Genes: g.209041.CDS.379

58. Lysophospholipase L1 (2-acylglycerophosphotidate, n-C16:1)
   1-hexadec-9-enoyl-sn-glycerol 3-phosphate + H2O -> Glycerol 3-phosphate + H+ + Hexadecenoate (n-C16:1)  (cytosol)
   Genes: g.209041.CDS.363

59. glycerol-3-phosphate acyltransferase (C18:0), EC 2.3.1.15
   Glycerol 3-phosphate + Octadecanoyl-ACP (n-C18:0ACP) -> 1-octadecanoyl-sn-glycerol 3-phosphate + acyl carrier protein  (cytosol)
   Genes: g.209041.CDS.263 and g.209041.CDS.209

60. stearoyl-1-acylglycerol-3-phosphate O-acyltransferase
   1-octadecanoyl-sn-glycerol 3-phosphate + Stearoyl-CoA (n-C18:0CoA) -> CoA + 1,2-dioctadecanoyl-sn-glycerol 3-phosphate  (cytosol)
   Genes: g.209041.CDS.662

61. CDP-diacylglycerol synthetase (n-C18:0), EC 2.7.7.41
   CTP + H+ + 1,2-dioctadecanoyl-sn-glycerol 3-phosphate -> CDP-1,2-dioctadecanoylglycerol + Diphosphate  (cytosol)
   Genes: g.209041.CDS.1839

62. Phosphatidylglycerol synthase (n-C18:0), EC 2.7.8.5
   CDP-1,2-dioctadecanoylglycerol + Glycerol 3-phosphate -> CMP + H+ + Phosphatidylglycerophosphate (dioctadecanoyl, n-C18:0)  (cytosol)
   Genes: g.209041.CDS.619

63. phosphatidylglycerol phosphate phosphatase (n-C18:0), EC 3.1.3.27
   H2O + Phosphatidylglycerophosphate (dioctadecanoyl, n-C18:0) -> Phosphatidylglycerol (dioctadecanoyl, n-C18:0) + phosphate  (cytosol)
   Genes: g.209041.CDS.379

64. Phosphatidylserine syntase (n-C18:0), EC 2.7.8.8
   CDP-1,2-dioctadecanoylglycerol + L-serine -> CMP + H+ + phosphatidylserine (dioctadecanoyl, n-C18:0)  (cytosol)
   Genes: unknown gene

65. Phosphatidylserine decarboxylase (n-C18:0), EC 4.1.1.65
   H+ + phosphatidylserine (dioctadecanoyl, n-C18:0) -> CO2 + phosphatidylethanolamine (dioctadecanoyl, n-C18:0)  (cytosol)
   Genes: unknown gene

66. Phosphatidate phosphatase (n-C18:0)
   H2O + 1,2-dioctadecanoyl-sn-glycerol 3-phosphate -> 1,2-Diacyl-sn-glycerol (dioctadecanoyl, n-C18:0) + phosphate  (cytosol)

67. 1-octadecanoyl-sn-glycerol 3-phosphate O-acyltransferase (n-C18:0), EC 2.3.1.51
   1-octadecanoyl-sn-glycerol 3-phosphate + Octadecanoyl-ACP (n-C18:0ACP) -> acyl carrier protein + 1,2-dioctadecanoyl-sn-glycerol 3-phosphate  (cytosol)
   Genes: g.209041.CDS.662

68. Lysophospholipase L1 (2-acylglycerophosphotidate, n-C18:0)
   1-octadecanoyl-sn-glycerol 3-phosphate + H2O -> Glycerol 3-phosphate + H+ + octadecanoate (n-C18:0)  (cytosol)
   Genes: g.209041.CDS.363

69. glycerol-3-phosphate acyltransferase (C18:1), EC 2.3.1.15
   Glycerol 3-phosphate + cis-octadec-11-enoyl-[acyl-carrier protein] (n-C18:1) -> 1-octadec-11-enoyl-sn-glycerol 3-phosphate + acyl carrier protein  (cytosol)
   Genes: g.209041.CDS.209 and g.209041.CDS.263

70. 1-octadec-7-enoyl-sn-glycerol 3-phosphate O-acyltransferase (n-C18:1), EC 2.3.1.51
   1-octadec-11-enoyl-sn-glycerol 3-phosphate + cis-octadec-11-enoyl-[acyl-carrier protein] (n-C18:1) -> acyl carrier protein + 1,2-dioctadec-11-enoyl-sn-glycerol 3-phosphate  (cytosol)
   Genes: g.209041.CDS.662

71. CDP-diacylglycerol synthetase (n-C18:1), EC 2.7.7.41
   CTP + H+ + 1,2-dioctadec-11-enoyl-sn-glycerol 3-phosphate -> CDP-1,2-dioctadec-11-enoylglycerol + Diphosphate  (cytosol)
   Genes: g.209041.CDS.1839

72. Phosphatidylglycerol synthase (n-C18:1), EC 2.7.8.5
   CDP-1,2-dioctadec-11-enoylglycerol + Glycerol 3-phosphate -> CMP + H+ + Phosphatidylglycerophosphate (dioctadec-11-enoyl, n-C18:1)  (cytosol)
   Genes: g.209041.CDS.619

73. phosphatidylglycerol phosphate phosphatase (n-C18:1), EC 3.1.3.27
   H2O + Phosphatidylglycerophosphate (dioctadec-11-enoyl, n-C18:1) -> Phosphatidylglycerol (dioctadec-11-enoyl, n-C18:1) + phosphate  (cytosol)
   Genes: g.209041.CDS.379

74. Phosphatidylserine syntase (n-C18:1), EC 2.7.8.8
   CDP-1,2-dioctadec-11-enoylglycerol + L-serine -> CMP + H+ + phosphatidylserine (dioctadec-11-enoyl, n-C18:1)  (cytosol)

75. Phosphatidylserine decarboxylase (n-C18:1), EC 4.1.1.65
   H+ + phosphatidylserine (dioctadec-11-enoyl, n-C18:1) -> CO2 + phosphatidylethanolamine (dioctadec-11-enoyl, n-C18:1)  (cytosol)

76. Lysophospholipase L1 (2-acylglycerophosphotidate, n-C18:1)
   1-octadec-11-enoyl-sn-glycerol 3-phosphate + H2O -> Glycerol 3-phosphate + H+ + octadecenoate (n-C18:1)  (cytosol)
   Genes: g.209041.CDS.363

77. anteisopentadecanoyl-glycerol-3-phosphate O-acyltransferase
   fa4coa,Anteiso-C15:0 CoA Anteisopentadecanoyl-CoA + Glycerol 3-phosphate + H+ -> 1-anteisopentadecanoyl-sn-glycerol 3-phosphate (12-methyl-tetradecanoyl, anteiso-C15) + CoA  (cytosol)
   Genes: g.209041.CDS.263 and g.209041.CDS.209

78. anteisopentadecanoyl-1-acylglycerol-3-phosphate O-acyltransferase
   1-anteisopentadecanoyl-sn-glycerol 3-phosphate (12-methyl-tetradecanoyl, anteiso-C15) + fa4coa,Anteiso-C15:0 CoA Anteisopentadecanoyl-CoA -> CoA + H+ + 1,2-dianteisopentadecanoyl-sn-glycerol 3-phosphate (12-methyl-tetradecanoyl, anteiso-C15)  (cytosol)
   Genes: g.209041.CDS.662

79. anteisopentadecanoyl-phosphatidate cytidylyltransferase
   CTP + H+ + 1,2-dianteisopentadecanoyl-sn-glycerol 3-phosphate (12-methyl-tetradecanoyl, anteiso-C15) -> CDP-1,2-dianteisopentadecanoylglycerol (12-methyl-tetradecanoyl, anteiso-C15) + Diphosphate  (cytosol)
   Genes: g.209041.CDS.1839

80. anteisopentadecanoyl-CDPdiacylglycerolsn-glycerol-3-phosphate 3-phosphatidyltransferase
   CDP-1,2-dianteisopentadecanoylglycerol (12-methyl-tetradecanoyl, anteiso-C15) + Glycerol 3-phosphate -> CMP + H+ + Phosphatidylglycerophosphate (12-methyl-tetradecanoyl, anteiso-C15)  (cytosol)
   Genes: g.209041.CDS.619

81. anteisopentadecanoyl-Phosphatidylglycerophosphate phosphohydrolase
   H2O + Phosphatidylglycerophosphate (12-methyl-tetradecanoyl, anteiso-C15) -> Phosphatidylglycerol (12-methyl-tetradecanoyl, anteiso-C15) + phosphate  (cytosol)
   Genes: g.209041.CDS.379

82. anteisoheptadecanoyl-glycerol-3-phosphate O-acyltransferase
   fa12coa,Anteiso-C17:0 CoA Anteisoheptadecanoyl-CoA + Glycerol 3-phosphate -> 1-anteisoheptadecanoyl-sn-glycerol 3-phosphate (14-methyl-hexadecanoyl, anteiso-C17) + CoA  (cytosol)
   Genes: g.209041.CDS.263 and g.209041.CDS.209

83. anteisoheptadecanoyl-1-acylglycerol-3-phosphate O-acyltransferase
   1-anteisoheptadecanoyl-sn-glycerol 3-phosphate (14-methyl-hexadecanoyl, anteiso-C17) + fa12coa,Anteiso-C17:0 CoA Anteisoheptadecanoyl-CoA -> CoA + 1,2-dianteisoheptadecanoyl-sn-glycerol 3-phosphate (14-methyl-hexadecanoyl, anteiso-C17)  (cytosol)
   Genes: g.209041.CDS.662

84. anteisoheptadecanoyl-phosphatidate cytidylyltransferase
   CTP + H+ + 1,2-dianteisoheptadecanoyl-sn-glycerol 3-phosphate (14-methyl-hexadecanoyl, anteiso-C17) -> CDP-1,2-dianteisoheptadecanoylglycerol (14-methyl-hexadecanoyl, anteiso-C17) + Diphosphate  (cytosol)
   Genes: g.209041.CDS.1839

85. anteisoheptadecanoyl-CDPdiacylglycerolsn-glycerol-3-phosphate 3-phosphatidyltransferase
   CDP-1,2-dianteisoheptadecanoylglycerol (14-methyl-hexadecanoyl, anteiso-C17) + Glycerol 3-phosphate -> CMP + H+ + Phosphatidylglycerophosphate (14-methyl-hexadecanoyl, anteiso-C17)  (cytosol)
   Genes: g.209041.CDS.619

86. anteisoheptadecanoyl-Phosphatidylglycerophosphate phosphohydrolase
   H2O + Phosphatidylglycerophosphate (14-methyl-hexadecanoyl, anteiso-C17) -> Phosphatidylglycerol (14-methyl-hexadecanoyl, anteiso-C17) + phosphate  (cytosol)
   Genes: g.209041.CDS.379

87. anteisoheptadecanoyl-CDPdiacylglycerol-serine O-phosphatidyltransferase
   CDP-1,2-dianteisoheptadecanoylglycerol (14-methyl-hexadecanoyl, anteiso-C17) + L-serine -> CMP + H+ + Phosphatidylserine (14-methyl-hexadecanoyl, anteiso-C17)  (cytosol)
   Genes: unknown gene

88. anteisoheptadecanoyl-phosphatidylserine decarboxylase
   H+ + Phosphatidylserine (14-methyl-hexadecanoyl, anteiso-C17) -> CO2 + Phosphatidylethanolamine (14-methyl-hexadecanoyl, anteiso-C17)  (cytosol)
   Genes: unknown gene

89. anteisoheptadecanoyl-phosphatidic acid phosphatase
   H2O + 1,2-dianteisoheptadecanoyl-sn-glycerol 3-phosphate (14-methyl-hexadecanoyl, anteiso-C17) -> 1,2-Dianteisoheptadecanoyl-sn-glycerol + phosphate  (cytosol)

90. anteisoheptadecanoyl-UDP-glucosyltransferase (monoglucosyl)
   1,2-Dianteisoheptadecanoyl-sn-glycerol + UDPglucose <-> H+ + Monoglucosyl-1,2 dianteisoheptadecanoylglycerol + UDP  (cytosol)
   Genes: unknown gene

91. anteisoheptadecanoyl-UDP-glucosyltransferase (diglucosyl)
   Monoglucosyl-1,2 dianteisoheptadecanoylglycerol + UDPglucose <-> Diglucosyl-1,2 dianteisoheptadecanoylglycerol + H+ + UDP  (cytosol)
   Genes: unknown gene

92. isotetradecanoyl-glycerol-3-phosphate O-acyltransferase
   Glycerol 3-phosphate + H+ + fa1coa,Iso-C14:0 CoA Isotetradecanoyl-CoA -> 1-isotetradecanoyl-sn-glycerol 3-phosphate (12-methyl-tridecanoyl, iso-C14) + CoA  (cytosol)
   Genes: g.209041.CDS.209 and g.209041.CDS.263

93. isotetradecanoyl-1-acylglycerol-3-phosphate O-acyltransferase
   1-isotetradecanoyl-sn-glycerol 3-phosphate (12-methyl-tridecanoyl, iso-C14) + fa1coa,Iso-C14:0 CoA Isotetradecanoyl-CoA -> CoA + H+ + 1,2-diisotetradecanoyl-sn-glycerol 3-phosphate (12-methyl-tridecanoyl, iso-C14)  (cytosol)
   Genes: g.209041.CDS.662

94. isotetradecanoyl-phosphatidate cytidylyltransferase
   CTP + H+ + 1,2-diisotetradecanoyl-sn-glycerol 3-phosphate (12-methyl-tridecanoyl, iso-C14) -> CDP-1,2-diisotetradecanoylglycerol (12-methyl-tridecanoyl, iso-C14) + Diphosphate  (cytosol)
   Genes: g.209041.CDS.1839

95. isotetradecanoyl-CDPdiacylglycerolsn-glycerol-3-phosphate 3-phosphatidyltransferase
   CDP-1,2-diisotetradecanoylglycerol (12-methyl-tridecanoyl, iso-C14) + Glycerol 3-phosphate -> CMP + H+ + Phosphatidylglycerophosphate (12-methyltridecanoyl, iso-C14)  (cytosol)
   Genes: g.209041.CDS.619

96. isotetradecanoyl-Phosphatidylglycerophosphate phosphohydrolase
   H2O + Phosphatidylglycerophosphate (12-methyltridecanoyl, iso-C14) -> Phosphatidylglycerol (12-methyltridecanoyl, iso-C14) + phosphate  (cytosol)
   Genes: g.209041.CDS.379

97. isopentadecanoyl-glycerol-3-phosphate O-acyltransferase
   Glycerol 3-phosphate + H+ + fa3coa,Iso-C15:0 CoA Isopentadecanoyl-CoA -> 1-isopentadecanoyl-sn-glycerol 3-phosphate (13-methyl-tetradecanoyl, iso-C15) + CoA  (cytosol)
   Genes: g.209041.CDS.263 and g.209041.CDS.209

98. isopentadecanoyl-1-acylglycerol-3-phosphate O-acyltransferase
   1-isopentadecanoyl-sn-glycerol 3-phosphate (13-methyl-tetradecanoyl, iso-C15) + fa3coa,Iso-C15:0 CoA Isopentadecanoyl-CoA -> CoA + H+ + 1,2-diisopentadecanoyl-sn-glycerol 3-phosphate (13-methyl-tetradecanoyl, iso-C15)  (cytosol)
   Genes: g.209041.CDS.662

99. isopentadecanoyl-phosphatidate cytidylyltransferase
   CTP + H+ + 1,2-diisopentadecanoyl-sn-glycerol 3-phosphate (13-methyl-tetradecanoyl, iso-C15) -> CDP-1,2-diisopentadecanoylglycerol (13-methyl-tetradecanoyl, iso-C15) + Diphosphate  (cytosol)
   Genes: g.209041.CDS.1839

100. isopentadecanoyl-CDPdiacylglycerolsn-glycerol-3-phosphate 3-phosphatidyltransferase
   CDP-1,2-diisopentadecanoylglycerol (13-methyl-tetradecanoyl, iso-C15) + Glycerol 3-phosphate -> CMP + H+ + Phosphatidylglycerophosphate (13-methyltetradecanoyl, iso-C15)  (cytosol)
   Genes: g.209041.CDS.619

101. isopentadecanoyl-Phosphatidylglycerophosphate phosphohydrolase
   H2O + Phosphatidylglycerophosphate (13-methyltetradecanoyl, iso-C15) -> Phosphatidylglycerol (13-methyltetradecanoyl, iso-C15) + phosphate  (cytosol)
   Genes: g.209041.CDS.379

102. isohexadecanoyl-glycerol-3-phosphate O-acyltransferase
   Glycerol 3-phosphate + H+ + fa6coa,Iso-C16:0 CoA Isohexadecanoyl-CoA -> 1-isohexadecanoyl-sn-glycerol 3-phosphate (14-methyl-pentadecanoyl, iso-C16) + CoA  (cytosol)
   Genes: g.209041.CDS.263 and g.209041.CDS.209

103. isohexadecanoyl-1-acylglycerol-3-phosphate O-acyltransferase
   1-isohexadecanoyl-sn-glycerol 3-phosphate (14-methyl-pentadecanoyl, iso-C16) + fa6coa,Iso-C16:0 CoA Isohexadecanoyl-CoA -> CoA + H+ + 1,2-diisohexadecanoyl-sn-glycerol 3-phosphate (14-methyl-pentadecanoyl, iso-C16)  (cytosol)
   Genes: g.209041.CDS.662

104. isohexadecanoyl-phosphatidate cytidylyltransferase
   CTP + H+ + 1,2-diisohexadecanoyl-sn-glycerol 3-phosphate (14-methyl-pentadecanoyl, iso-C16) -> CDP-1,2-diisohexadecanoylglycerol (14-methyl-pentadecanoyl, iso-C16) + Diphosphate  (cytosol)
   Genes: g.209041.CDS.1839

105. isohexadecanoyl-CDPdiacylglycerolsn-glycerol-3-phosphate 3-phosphatidyltransferase
   CDP-1,2-diisohexadecanoylglycerol (14-methyl-pentadecanoyl, iso-C16) + Glycerol 3-phosphate -> CMP + H+ + Phosphatidylglycerophosphate (14-methylpentadecanoyl, iso-C16)  (cytosol)
   Genes: g.209041.CDS.619

106. isohexadecanoyl-Phosphatidylglycerophosphate phosphohydrolase
   H2O + Phosphatidylglycerophosphate (14-methylpentadecanoyl, iso-C16) -> Phosphatidylglycerol (14-methylpentadecanoyl, iso-C16) + phosphate  (cytosol)
   Genes: g.209041.CDS.379

107. isoheptadecanoyl-glycerol-3-phosphate O-acyltransferase
   Glycerol 3-phosphate + fa11coa, Iso-C17:0 CoA Isoheptadecanoyl-CoA -> 1-isoheptadecanoyl-sn-glycerol 3-phosphate (15-methyl-hexadecanoyl, iso-C17) + CoA  (cytosol)
   Genes: g.209041.CDS.263 and g.209041.CDS.209

108. isoheptadecanoyl-1-acylglycerol-3-phosphate O-acyltransferase
   1-isoheptadecanoyl-sn-glycerol 3-phosphate (15-methyl-hexadecanoyl, iso-C17) + fa11coa, Iso-C17:0 CoA Isoheptadecanoyl-CoA -> CoA + 1,2-diisoheptadecanoyl-sn-glycerol 3-phosphate (15-methyl-hexadecanoyl, iso-C17)  (cytosol)
   Genes: g.209041.CDS.662

109. isoheptadecanoyl-phosphatidate cytidylyltransferase
   CTP + H+ + 1,2-diisoheptadecanoyl-sn-glycerol 3-phosphate (15-methyl-hexadecanoyl, iso-C17) -> CDP-1,2-diisoheptadecanoylglycerol (15-methyl-hexadecanoyl, iso-C17) + Diphosphate  (cytosol)
   Genes: g.209041.CDS.1839

110. isoheptadecanoyl-CDPdiacylglycerolsn-glycerol-3-phosphate 3-phosphatidyltransferase
   CDP-1,2-diisoheptadecanoylglycerol (15-methyl-hexadecanoyl, iso-C17) + Glycerol 3-phosphate -> CMP + H+ + Phosphatidylglycerophosphate (15-methyl-hexadecanoyl, iso-C17)  (cytosol)
   Genes: g.209041.CDS.619

111. isoheptadecanoyl-Phosphatidylglycerophosphate phosphohydrolase
   H2O + Phosphatidylglycerophosphate (15-methyl-hexadecanoyl, iso-C17) -> Phosphatidylglycerol (15-methyl-hexadecanoyl, iso-C17) + phosphate  (cytosol)
   Genes: g.209041.CDS.379

112. isoheptadecanoyl-CDPdiacylglycerol-serine O-phosphatidyltransferase
   CDP-1,2-diisoheptadecanoylglycerol (15-methyl-hexadecanoyl, iso-C17) + L-serine -> CMP + H+ + Phosphatidylserine (15-methyl-hexadecanoyl, iso-C17)  (cytosol)
   Genes: unknown gene

113. isoheptadecanoyl-phosphatidylserine decarboxylase
   H+ + Phosphatidylserine (15-methyl-hexadecanoyl, iso-C17) -> CO2 + Phosphatidylethanolamine (15-methyl-hexadecanoyl, iso-C17)  (cytosol)
   Genes: unknown gene

114. isoheptadecanoyl-phosphatidic acid phosphatase
   H2O + 1,2-diisoheptadecanoyl-sn-glycerol 3-phosphate (15-methyl-hexadecanoyl, iso-C17) -> 1,2-Diisoheptadecanoyl-sn-glycerol + phosphate  (cytosol)

115. glycerol-3-phosphate cytidylyltransferase, EC 2.7.7.39
   CTP + Glycerol 3-phosphate + H+ -> CDPglycerol + Diphosphate  (cytosol)
   Genes: unknown gene

116. Glycerol-3-Phosphate Dehydrogenase (NAD), EC 1.1.1.8, 1.1.1.94
   Glycerol 3-phosphate + NAD+ <-> Dihydroxyacetone phosphate + H+ + NADH  (cytosol)
   Genes: g.209041.CDS.813 or g.209041.CDS.813

117. glycerol-3-phosphate dehydrogenase (NADP), EC 1.1.1.94
   Glycerol 3-phosphate + NADP+ <-> Dihydroxyacetone phosphate + H+ + NADPH  (cytosol)
   Genes: g.209041.CDS.813 or g.209041.CDS.813

118. Phosphatidylserine syntase (n-C14:0)
   CDP-1,2-ditetradecanoylglycerol + L-serine -> CMP + H+ + phosphatidylserine (ditetradecanoyl, n-C14:0)  (cytosol)

119. Phosphatidylserine decarboxylase (n-C14:0)
   H+ + phosphatidylserine (ditetradecanoyl, n-C14:0) -> CO2 + phosphatidylethanolamine (ditetradecanoyl, n-C14:0)  (cytosol)

120. Glycerophosphodiester Phosphodiesterase (Glycerophosphocholine), EC 3.1.4.2, 3.1.4.46
   sn-Glycero-3-phosphocholine + H2O -> Choline + Glycerol 3-phosphate + H+  (cytosol)
   Genes: g.209041.CDS.439

121. Lysophospholipase L1 (2-acylglycerophosphoethanolamine, n-C12:0)
   1-Acyl-sn-glycero-3-phosphoethanolamine (n-C12:0) + H2O -> laurate + sn-Glycero-3-phosphoethanolamine + H+  (cytosol)
   Genes: g.209041.CDS.363

122. Glycerophosphodiester phosphodiesterase (Glycerophosphoethanolamine), EC 3.1.4.2, 3.1.4.46
   sn-Glycero-3-phosphoethanolamine + H2O -> Ethanolamine + Glycerol 3-phosphate + H+  (cytosol)
   Genes: g.209041.CDS.439

123. Lysophospholipase L1 (2-acylglycerophosphoethanolamine, n-C14:0)
   1-Acyl-sn-glycero-3-phosphoethanolamine (n-C14:0) + H2O -> sn-Glycero-3-phosphoethanolamine + H+ + tetradecanoate (n-C14:0)  (cytosol)
   Genes: g.209041.CDS.363

124. Lysophospholipase L1 (2-acylglycerophosphoethanolamine, n-C14:1)
   1-Acyl-sn-glycero-3-phosphoethanolamine (n-C14:1) + H2O -> sn-Glycero-3-phosphoethanolamine + H+ + tetradecenoate (n-C14:1)  (cytosol)
   Genes: g.209041.CDS.363

125. Lysophospholipase L1 (2-acylglycerophosphoethanolamine, n-C16:0)
   1-Acyl-sn-glycero-3-phosphoethanolamine (n-C16:0) + H2O -> sn-Glycero-3-phosphoethanolamine + H+ + Hexadecanoate (n-C16:0)  (cytosol)
   Genes: g.209041.CDS.363

126. Lysophospholipase L1 (2-acylglycerophosphoethanolamine, n-C16:1)
   1-Acyl-sn-glycero-3-phosphoethanolamine (n-C16:1) + H2O -> sn-Glycero-3-phosphoethanolamine + H+ + Hexadecenoate (n-C16:1)  (cytosol)
   Genes: g.209041.CDS.363

127. Lysophospholipase L1 (2-acylglycerophosphoethanolamine, n-C18:0)
   1-Acyl-sn-glycero-3-phosphoethanolamine (n-C18:0) + H2O -> sn-Glycero-3-phosphoethanolamine + H+ + octadecanoate (n-C18:0)  (cytosol)
   Genes: g.209041.CDS.363

128. Lysophospholipase L1 (2-acylglycerophosphoethanolamine, n-C18:1)
   1-Acyl-sn-glycero-3-phosphoethanolamine (n-C18:1) + H2O -> sn-Glycero-3-phosphoethanolamine + H+ + octadecenoate (n-C18:1)  (cytosol)
   Genes: g.209041.CDS.363

129. Lysophospholipase L1 (2-acylglycerophosphoglycerol, n-C12:0)
   1-Acyl-sn-glycero-3-phosphoglycerol (n-C12:0) + H2O -> laurate + Glycerophosphoglycerol + H+  (cytosol)
   Genes: g.209041.CDS.363

130. Glycerophosphodiester phosphodiesterase (Glycerophosphoglycerol), EC 3.1.4.46
   Glycerophosphoglycerol + H2O -> Glycerol 3-phosphate + Glycerol + H+  (cytosol)
   Genes: g.209041.CDS.439

131. Lysophospholipase L1 (2-acylglycerophosphoglycerol, n-C14:0)
   1-Acyl-sn-glycero-3-phosphoglycerol (n-C14:0) + H2O -> Glycerophosphoglycerol + H+ + tetradecanoate (n-C14:0)  (cytosol)
   Genes: g.209041.CDS.363

132. Lysophospholipase L1 (2-acylglycerophosphoglycerol, n-C14:1)
   1-Acyl-sn-glycero-3-phosphoglycerol (n-C14:1) + H2O -> Glycerophosphoglycerol + H+ + tetradecenoate (n-C14:1)  (cytosol)
   Genes: g.209041.CDS.363

133. Lysophospholipase L1 (2-acylglycerophosphoglycerol, n-C16:0)
   1-Acyl-sn-glycero-3-phosphoglycerol (n-C16:0) + H2O -> Glycerophosphoglycerol + H+ + Hexadecanoate (n-C16:0)  (cytosol)
   Genes: g.209041.CDS.363

134. Lysophospholipase L1 (2-acylglycerophosphoglycerol, n-C16:1)
   1-Acyl-sn-glycero-3-phosphoglycerol (n-C16:1) + H2O -> Glycerophosphoglycerol + H+ + Hexadecenoate (n-C16:1)  (cytosol)
   Genes: g.209041.CDS.363

135. Lysophospholipase L1 (2-acylglycerophosphoglycerol, n-C18:0)
   1-Acyl-sn-glycero-3-phosphoglycerol (n-C18:0) + H2O -> Glycerophosphoglycerol + H+ + octadecanoate (n-C18:0)  (cytosol)
   Genes: g.209041.CDS.363

136. Lysophospholipase L1 (2-acylglycerophosphoglycerol, n-C18:1)
   1-Acyl-sn-glycero-3-phosphoglycerol (n-C18:1) + H2O -> Glycerophosphoglycerol + H+ + octadecenoate (n-C18:1)  (cytosol)
   Genes: g.209041.CDS.363

137. Lysophospholipase L2 (2-acylglycerophosphotidate, n-C12:0), EC 3.1.1.5
   2-dodecanoyl-sn-glycerol 3-phosphate + H2O -> laurate + Glycerol 3-phosphate + 2 H+  (cytosol)
   Genes: g.209041.CDS.363

138. Lysophospholipase L2 (2-acylglycerophosphotidate, n-C14:0), EC 3.1.1.5
   2-tetradecanoyl-sn-glycerol 3-phosphate + H2O -> Glycerol 3-phosphate + 2 H+ + tetradecanoate (n-C14:0)  (cytosol)
   Genes: g.209041.CDS.363

139. Lysophospholipase L2 (2-acylglycerophosphotidate, n-C14:1), EC 3.1.1.5
   2-tetradec-7-enoyl-sn-glycerol 3-phosphate + H2O -> Glycerol 3-phosphate + 2 H+ + tetradecenoate (n-C14:1)  (cytosol)
   Genes: g.209041.CDS.363

140. Lysophospholipase L2 (2-acylglycerophosphotidate, n-C16:0), EC 3.1.1.5
   2-hexadecanoyl-sn-glycerol 3-phosphate + H2O -> Glycerol 3-phosphate + 2 H+ + Hexadecanoate (n-C16:0)  (cytosol)
   Genes: g.209041.CDS.363

141. Lysophospholipase L2 (2-acylglycerophosphotidate, n-C16:1)
   2-hexadec-9-enoyl-sn-glycerol 3-phosphate + H2O -> Glycerol 3-phosphate + 2 H+ + Hexadecenoate (n-C16:1)  (cytosol)
   Genes: g.209041.CDS.363

142. Lysophospholipase L2 (2-acylglycerophosphotidate, n-C18:0), EC 3.1.1.5
   2-octadecanoyl-sn-glycerol 3-phosphate + H2O -> Glycerol 3-phosphate + 2 H+ + octadecanoate (n-C18:0)  (cytosol)
   Genes: g.209041.CDS.363

143. Lysophospholipase L2 (2-acylglycerophosphotidate, n-C18:1)
   2-octadec-11-enoyl-sn-glycerol 3-phosphate + H2O -> Glycerol 3-phosphate + 2 H+ + octadecenoate (n-C18:1)  (cytosol)
   Genes: g.209041.CDS.363

144. Lysophospholipase L2 (2-acylglycerophosphoethanolamine, n-C12:0)
   2-Acyl-sn-glycero-3-phosphoethanolamine (n-C12:0) + H2O -> laurate + sn-Glycero-3-phosphoethanolamine + H+  (cytosol)
   Genes: g.209041.CDS.363

145. Lysophospholipase L2 (2-acylglycerophosphoethanolamine, n-C14:0)
   2-Acyl-sn-glycero-3-phosphoethanolamine (n-C14:0) + H2O -> sn-Glycero-3-phosphoethanolamine + H+ + tetradecanoate (n-C14:0)  (cytosol)
   Genes: g.209041.CDS.363

146. Lysophospholipase L2 (2-acylglycerophosphoethanolamine, n-C14:1)
   2-Acyl-sn-glycero-3-phosphoethanolamine (n-C14:1) + H2O -> sn-Glycero-3-phosphoethanolamine + H+ + tetradecenoate (n-C14:1)  (cytosol)
   Genes: g.209041.CDS.363

147. Lysophospholipase L2 (2-acylglycerophosphoethanolamine, n-C16:0), EC 3.1.1.5
   2-Acyl-sn-glycero-3-phosphoethanolamine (n-C16:0) + H2O -> sn-Glycero-3-phosphoethanolamine + H+ + Hexadecanoate (n-C16:0)  (cytosol)
   Genes: g.209041.CDS.363

148. Lysophospholipase L2 (2-acylglycerophosphoethanolamine, n-C16:1)
   2-Acyl-sn-glycero-3-phosphoethanolamine (n-C16:1) + H2O -> sn-Glycero-3-phosphoethanolamine + H+ + Hexadecenoate (n-C16:1)  (cytosol)
   Genes: g.209041.CDS.363

149. Lysophospholipase L2 (2-acylglycerophosphoethanolamine, n-C18:0), EC 3.1.1.5
   2-Acyl-sn-glycero-3-phosphoethanolamine (n-C18:0) + H2O -> sn-Glycero-3-phosphoethanolamine + H+ + octadecanoate (n-C18:0)  (cytosol)
   Genes: g.209041.CDS.363

150. Lysophospholipase L2 (2-acylglycerophosphoethanolamine, n-C18:1)
   2-Acyl-sn-glycero-3-phosphoethanolamine (n-C18:1) + H2O -> sn-Glycero-3-phosphoethanolamine + H+ + octadecenoate (n-C18:1)  (cytosol)
   Genes: g.209041.CDS.363

151. Lysophospholipase L2 (2-acylglycerophosphoglycerol, n-C12:0)
   2-Acyl-sn-glycero-3-phosphoglycerol (n-C12:0) + H2O -> laurate + Glycerophosphoglycerol + H+  (cytosol)
   Genes: g.209041.CDS.363

152. Lysophospholipase L2 (2-acylglycerophosphoglycerol, n-C14:0)
   2-Acyl-sn-glycero-3-phosphoglycerol (n-C14:0) + H2O -> Glycerophosphoglycerol + H+ + tetradecanoate (n-C14:0)  (cytosol)
   Genes: g.209041.CDS.363

153. Lysophospholipase L2 (2-acylglycerophosphoglycerol, n-C14:1)
   2-Acyl-sn-glycero-3-phosphoglycerol (n-C14:1) + H2O -> Glycerophosphoglycerol + H+ + tetradecenoate (n-C14:1)  (cytosol)
   Genes: g.209041.CDS.363

154. Lysophospholipase L2 (2-acylglycerophosphoglycerol, n-C16:0)
   2-Acyl-sn-glycero-3-phosphoglycerol (n-C16:0) + H2O -> Glycerophosphoglycerol + H+ + Hexadecanoate (n-C16:0)  (cytosol)
   Genes: g.209041.CDS.363

155. Lysophospholipase L2 (2-acylglycerophosphoglycerol, n-C16:1)
   2-Acyl-sn-glycero-3-phosphoglycerol (n-C16:1) + H2O -> Glycerophosphoglycerol + H+ + Hexadecenoate (n-C16:1)  (cytosol)
   Genes: g.209041.CDS.363

156. Lysophospholipase L2 (2-acylglycerophosphoglycerol, n-C18:0)
   2-Acyl-sn-glycero-3-phosphoglycerol (n-C18:0) + H2O -> Glycerophosphoglycerol + H+ + octadecanoate (n-C18:0)  (cytosol)
   Genes: g.209041.CDS.363

157. Lysophospholipase L2 (2-acylglycerophosphoglycerol, n-C18:1)
   2-Acyl-sn-glycero-3-phosphoglycerol (n-C18:1) + H2O -> Glycerophosphoglycerol + H+ + octadecenoate (n-C18:1)  (cytosol)
   Genes: g.209041.CDS.363

158. Phosphoethanolamine Cytidyltransferase, EC 2.7.7.14
   CTP + O-phosphonatoethanaminium(1-) + H+ -> CDP-ethanolamine(1-) + Diphosphate  (cytosol)
   Genes: g.209041.CDS.666

Subsystem: Glycerophospholipid metabolism